A KEGG organism pathway
Organism: Listeria monocytogenes HCC23 (serotype 4a) (Prokaryotes > Bacteria > Bacilli > Listeria)
Derived from the reference map by orthology, which does not show that the pathway is active here.

## Reaction sequence 1
1. 5-(2-Hydroxyethyl)-4-methylthiazole => 4-Methyl-5-(2-phosphooxyethyl)thiazole. ATP + 5-(2-Hydroxyethyl)-4-methylthiazole <=> ADP + 4-Methyl-5-(2-phosphooxyethyl)thiazole (R04448, EC 2.7.1.50). Catalysed by hydroxyethylthiazole kinase: thiM (LMHCC_2317).
2. New starting compound: 4-Amino-5-hydroxymethyl-2-methylpyrimidine => 4-Amino-2-methyl-5-(phosphooxymethyl)pyrimidine. ATP + 4-Amino-5-hydroxymethyl-2-methylpyrimidine <=> ADP + 4-Amino-2-methyl-5-(phosphooxymethyl)pyrimidine (R03471, EC 2.7.1.49). Catalysed by hydroxymethylpyrimidine/phosphomethylpyrimidine kinase: thiD (LMHCC_2316).
3. 4-Amino-2-methyl-5-(phosphooxymethyl)pyrimidine => 4-Amino-5-hydroxymethyl-2-methylpyrimidine diphosphate. ATP + 4-Amino-2-methyl-5-(phosphooxymethyl)pyrimidine <=> ADP + 4-Amino-5-hydroxymethyl-2-methylpyrimidine diphosphate (R04509, EC 2.7.4.7). Catalysed by hydroxymethylpyrimidine/phosphomethylpyrimidine kinase: thiD.
4. 4-Amino-5-hydroxymethyl-2-methylpyrimidine diphosphate + 4-Methyl-5-(2-phosphooxyethyl)thiazole => Thiamin monophosphate. 4-Amino-5-hydroxymethyl-2-methylpyrimidine diphosphate + 4-Methyl-5-(2-phosphooxyethyl)thiazole <=> Diphosphate + Thiamin monophosphate (R03223, EC 2.5.1.3). Catalysed by thiamine-phosphate pyrophosphorylase: thiE (LMHCC_2315).

## Further reactions
Adenylyl-[sulfur-carrier protein] => Thiocarboxy-[sulfur-carrier protein]. [Enzyme]-S-sulfanylcysteine + Adenylyl-[sulfur-carrier protein] + Reduced acceptor <=> AMP + Thiocarboxy-[sulfur-carrier protein] + [Enzyme]-cysteine + Acceptor (R07461, EC 2.8.1.4). Catalysed by tRNA uracil 4-sulfurtransferase: thiI (LMHCC_0970).
4-Amino-5-hydroxymethyl-2-methylpyrimidine diphosphate + 2-(2-Carboxy-4-methylthiazol-5-yl)ethyl phosphate => Thiamin monophosphate. 4-Amino-5-hydroxymethyl-2-methylpyrimidine diphosphate + 2-(2-Carboxy-4-methylthiazol-5-yl)ethyl phosphate <=> Thiamin monophosphate + Diphosphate + CO2 (R10712, EC 2.5.1.3). Catalysed by thiamine-phosphate pyrophosphorylase: thiE.
Thiamin monophosphate => Thiamine. Thiamin monophosphate + H2O <=> Thiamine + Orthophosphate (R02135, EC 3.1.3.100). Catalysed by ribosome biogenesis GTPase / thiamine phosphate phosphatase: rsgA (LMHCC_1238), rsgA (LMHCC_0738).
Thiamine => Thiamin diphosphate. ATP + Thiamine <=> AMP + Thiamin diphosphate (R00619, EC 2.7.6.2). Catalysed by thiamine pyrophosphokinase: LMHCC_0740.
Thiamin diphosphate => Thiamin monophosphate. Thiamin diphosphate + H2O <=> Thiamin monophosphate + Orthophosphate (R00615, EC 3.6.1.-). Catalysed by ribosome biogenesis GTPase / thiamine phosphate phosphatase: rsgA.
Thiamin diphosphate => Thiamin triphosphate. Thiamin diphosphate + ADP <=> Thiamin triphosphate + AMP (R11319, EC 2.7.4.3). Catalysed by adenylate kinase: LMHCC_2923.
Thiamine => 4-Amino-5-hydroxymethyl-2-methylpyrimidine + 5-(2-Hydroxyethyl)-4-methylthiazole. Thiamine + H2O <=> 4-Amino-5-hydroxymethyl-2-methylpyrimidine + 5-(2-Hydroxyethyl)-4-methylthiazole + H+ (R02133, EC 3.5.99.2). Catalysed by thiaminase (transcriptional activator TenA): LMHCC_2318.
4-Amino-5-aminomethyl-2-methylpyrimidine => 4-Amino-5-hydroxymethyl-2-methylpyrimidine. 4-Amino-5-aminomethyl-2-methylpyrimidine + H2O <=> 4-Amino-5-hydroxymethyl-2-methylpyrimidine + Ammonia (R09993, EC 3.5.99.2). Catalysed by thiaminase (transcriptional activator TenA): LMHCC_2318.
D-Glyceraldehyde 3-phosphate + Pyruvate => 1-Deoxy-D-xylulose 5-phosphate. Pyruvate + D-Glyceraldehyde 3-phosphate <=> 1-Deoxy-D-xylulose 5-phosphate + CO2 (R05636, EC 2.2.1.7). Catalysed by 1-deoxy-D-xylulose-5-phosphate synthase: dxs (LMHCC_1206).
[Enzyme]-cysteine + L-Cysteine => [Enzyme]-S-sulfanylcysteine. [Enzyme]-cysteine + L-Cysteine <=> [Enzyme]-S-sulfanylcysteine + L-Alanine (R07460, EC 2.8.1.7). Catalysed by cysteine desulfurase: LMHCC_1056, LMHCC_0538, LMHCC_0969.

Name of this pathway: Thiamine metabolism - Listeria monocytogenes HCC23 (serotype 4a)
KEGG pathway lmh00730
Class: Metabolism > Metabolism of cofactors and vitamins

## Modules complete in this genome
Thiamine salvage pathway, HMP/HET => TMP (M00899)
